Cardiolipin Biosynthesis CL(22:5(4Z,7Z,10Z,13Z,16Z)/14:0/14:0/22:6(4Z,7Z,10Z,13Z,16Z,19Z)) (SMP0229557)

Organism: Homo sapiens
Category: Metabolite Pathway / Metabolic

Summary:
Cardiolipin (CL) is an important component of the inner mitochondrial membrane where it constitutes about 20% of the total lipid composition. It is essential for the optimal function of numerous enzymes that are involved in mitochondrial energy metabolism (Wikipedia). Cardiolipin biosynthesis occurs mainly in the mitochondria, but there also exists an alternative synthesis route for CDP-diacylglycerol that takes place in the endoplasmic reticulum. This second route may supplement this pathway. All membrane-localized enzymes are coloured dark green in the image. First, dihydroxyacetone phosphate (or glycerone phosphate) from glycolysis is used by the cytosolic enzyme glycerol-3-phosphate dehydrogenase [NAD(+)] to synthesize sn-glycerol 3-phosphate. Second, the mitochondrial outer membrane enzyme glycerol-3-phosphate acyltransferase esterifies an acyl-group to the sn-1 position of sn-glycerol 3-phosphate to form 1-acyl-sn-glycerol 3-phosphate (lysophosphatidic acid or LPA). Third, the enzyme 1-acyl-sn-glycerol-3-phosphate acyltransferase converts LPA into phosphatidic acid (PA or 1,2-diacyl-sn-glycerol 3-phosphate) by esterifying an acyl-group to the sn-2 position of the glycerol backbone. PA is then transferred to the inner mitochondrial membrane to continue cardiolipin synthesis. Fourth, magnesium-dependent phosphatidate cytidylyltransferase catalyzes the conversion of PA into CDP-diacylglycerol. Fifth, CDP-diacylglycerol--glycerol-3-phosphate 3-phosphatidyltransferase synthesizes phosphatidylglycerophosphate (PGP). Sixth, phosphatidylglycerophosphatase and protein-tyrosine phosphatase dephosphorylates PGP to form phosphatidylglycerol (PG). Last, cardiolipin synthase catalyzes the synthesis of cardiolipin by transferring a phosphatidyl group from a second CDP-diacylglycerol to PG. It requires a divalent metal cation cofactor.

Proteins:
Glycerol-3-phosphate dehydrogenase [NAD(+)], cytoplasmic (GPD1, P21695); 1-Acyl-sn-glycerol-3-phosphate acyltransferase epsilon (AGPAT5, Q9NUQ2); Phosphatidate cytidylyltransferase 2 (CDS2, O95674); CDP-diacylglycerol--glycerol-3-phosphate 3-phosphatidyltransferase, mitochondrial (PGS1, Q32NB8); Phosphatidylglycerophosphatase and protein-tyrosine phosphatase 1 (PTPMT1, Q8WUK0); Cardiolipin synthase (CRLS1, Q9UJA2); Glycerol-3-phosphate acyltransferase

Genes in the diagram:
GPAM

Metabolites:
Coenzyme A; Cytidine monophosphate; Cytidine triphosphate; Dihydroxyacetone phosphate; Glycerol 3-phosphate; Hydrogen Ion; LysoPA(22:5(4Z,7Z,10Z,13Z,16Z)/0:0); NAD; NADH; Osbondoyl-CoA; PA(22:5(4Z,7Z,10Z,13Z,16Z)/14:0); PG(16:0/16:0); Phosphate; Pyrophosphate; Tetradecanoyl-CoA ; Water

Reactions among these elements:
1. Dihydroxyacetone phosphate + NADH => Glycerol 3-phosphate + NAD; enzyme: Glycerol-3-phosphate dehydrogenase [NAD(+)], cytoplasmic (GPD1)
2. Osbondoyl-CoA + Glycerol 3-phosphate => Coenzyme A + LysoPA(22:5(4Z,7Z,10Z,13Z,16Z)/0:0); enzyme: Glycerol-3-phosphate acyltransferase (GPAM)

References:
PMID 16678169, PMID 21173190, PMID 22409430, PMID 18238778, PMID 16460752, PMID 24549054, PMID 7772607, PMID 14702039, PMID 17974005